AGORA2 Escherichia coli MP021017 10: Aminobenzoate degradation
Organism: Escherichia coli MP021017 10
6 reactions and 7 genes.

1. 4 hydroxybenzoate carboxy lyase phenol forming
   4-hydroxybenzoate + proton <=> Carbon dioxide + Phenol  (cytosol)
   Genes: ECMP02101710_RS00765
   MetaNetX MNXR7063

2. 4-Nitrophenyl phosphate phosphohydrolase, EC 3.1.3.1, 3.1.3.2, 3.1.3.41
   4-nitrophenyl phosphate(2-) + Water => proton + hydrogenphosphate + 4-Hydroxynitrobenzene, p-Nitrophenol  (cytosol)
   Genes: (WP_001408452.1 or ECMP02101710_RS20100) or WP_000985541.1
   MetaNetX MNXR6332

3. ATP:anthranilate N-adenylyltransferase
   anthranilate + ATP <=> N-Adenylylanthranilate + Diphosphate  (cytosol)
   Genes: ECMP02101710_RS20815

4. 4-aminobenzoate,NADPH:oxygen oxidoreductase (1-hydroxylating, decarboxylating)
   4-Aminobenzoate + 2 proton + Nicotinamide adenine dinucleotide phosphate - reduced + O2 => 4-Aminophenol + Carbon dioxide + Water + Nicotinamide adenine dinucleotide phosphate  (cytosol)
   Genes: ECMP02101710_RS21900

5. 4-aminobenzoate,NADH:oxygen oxidoreductase (1-hydroxylating, decarboxylating)
   4-Aminobenzoate + 2 proton + Nicotinamide adenine dinucleotide - reduced + O2 => 4-Aminophenol + Carbon dioxide + Water + Nicotinamide adenine dinucleotide  (cytosol)
   Genes: ECMP02101710_RS21900

6. Acylamide aminohydrolase, EC 3.5.1.4
   Benzamide + Water => benzoate + Ammonium  (cytosol)
   Genes: ECMP02101710_RS20540
   MetaNetX MNXR93869

Genes: ECMP02101710_RS00765, WP_001408452.1, ECMP02101710_RS20100, WP_000985541.1, ECMP02101710_RS20815, ECMP02101710_RS21900, ECMP02101710_RS20540